A KEGG organism pathway
Organism: Halodesulfurarchaeum formicicum HSR6 (Prokaryotes > Archaea > Methanobacteriota > Halodesulfurarchaeum)
The steps and any description are KEGG's general ones. This genome's genes are matched to them by orthology.

Reaction sequence 1 (genes listed for only part of it)
1. beta-D-Glucose 6-phosphate => D-Glucono-1,5-lactone 6-phosphate. beta-D-Glucose 6-phosphate + NAD+ <=> D-Glucono-1,5-lactone 6-phosphate + NADH + H+ (R10907, EC 1.1.1.388). Catalysed by NAD+ dependent glucose-6-phosphate dehydrogenase: HSR6_1839.
2. D-Glucono-1,5-lactone 6-phosphate => 6-Phospho-D-gluconate. Reaction R02035. No gene is listed for this step.
3. 6-Phospho-D-gluconate => D-Ribulose 5-phosphate. 6-Phospho-D-gluconate + NADP+ <=> D-Ribulose 5-phosphate + CO2 + NADPH + H+ (R01528, EC 1.1.1.44). Catalysed by 6-phosphogluconate dehydrogenase: gnd (HSR6_1699). Alternatively: 6-Phospho-D-gluconate + NAD+ <=> D-Ribulose 5-phosphate + CO2 + NADH + H+ (R10221, EC 1.1.1.343). Catalysed by 6-phosphogluconate dehydrogenase: gnd.

Further reactions
D-Ribulose 5-phosphate <=> D-Ribose 5-phosphate. D-Ribose 5-phosphate <=> D-Ribulose 5-phosphate (R01056, EC 5.3.1.6). Catalysed by ribose 5-phosphate isomerase A: rpiA (HSR6_2079).
D-Fructose 6-phosphate <=> alpha-D-Glucose 6-phosphate. alpha-D-Glucose 6-phosphate <=> D-Fructose 6-phosphate (R13199, EC 5.3.1.9). Catalysed by glucose-6-phosphate isomerase: pgi (HSR6_0139).
alpha-D-Glucose 6-phosphate <=> beta-D-Glucose 6-phosphate (R02739, EC 5.3.1.9). Catalysed by glucose-6-phosphate isomerase: pgi.
D-Fructose 1,6-bisphosphate <=> D-Glyceraldehyde 3-phosphate. D-Fructose 1,6-bisphosphate <=> Glycerone phosphate + D-Glyceraldehyde 3-phosphate (R01068, EC 4.1.2.13). Catalysed by fructose-bisphosphate aldolase, class I: fba (HSR6_1198); fructose-bisphosphate aldolase / 2-amino-3,7-dideoxy-D-threo-hept-6-ulosonate synthase: fba2 (HSR6_1511).
D-Ribose 5-phosphate <=> 5-Phospho-alpha-D-ribose 1-diphosphate. ATP + D-Ribose 5-phosphate <=> AMP + 5-Phospho-alpha-D-ribose 1-diphosphate (R01049, EC 2.7.6.1). Catalysed by ribose-phosphate pyrophosphokinase: prsA (HSR6_0095).
D-Glyceraldehyde => D-Glycerate. D-Glyceraldehyde + H2O + Oxidized ferredoxin <=> D-Glycerate + H+ + Reduced ferredoxin (R08571, EC 1.2.7.5). Catalysed by aldehyde:ferredoxin oxidoreductase: aor (HSR6_1817), aor2 (HSR6_2037).
D-Fructose 1,6-bisphosphate => D-Fructose 6-phosphate. D-Fructose 1,6-bisphosphate + H2O <=> D-Fructose 6-phosphate + Orthophosphate (R00762, EC 3.1.3.11). Catalysed by fructose-1,6-bisphosphatase I: fbp (HSR6_1197).
alpha-D-Glucose 6-phosphate <=> beta-D-Fructose 6-phosphate (R02740, EC 5.3.1.9). Catalysed by glucose-6-phosphate isomerase: pgi.
D-Glycerate => 2-Phospho-D-glycerate. D-Glycerate + ATP <=> 2-Phospho-D-glycerate + ADP (R08572, EC 2.7.1.165). Catalysed by glycerate 2-kinase: gckA (HSR6_1475).
alpha-D-Ribose 1-phosphate <=> D-Ribose 5-phosphate (R01057, EC 5.4.2.2, 5.4.2.7). Catalysed by phosphomannomutase / phosphoglucomutase: pmu (HSR6_0096); phosphopentomutase: pmm (HSR6_0824).
2-Deoxy-D-ribose 1-phosphate <=> 2-Deoxy-D-ribose 5-phosphate (R02749, EC 5.4.2.7). Catalysed by phosphopentomutase: pmm.
2-Deoxy-D-ribose 5-phosphate <=> D-Glyceraldehyde 3-phosphate. 2-Deoxy-D-ribose 5-phosphate <=> D-Glyceraldehyde 3-phosphate + Acetaldehyde (R01066, EC 4.1.2.4). Catalysed by deoxyribose-phosphate aldolase: deoC (HSR6_1931).
D-Ribose 1,5-bisphosphate <=> D-Ribulose 1,5-bisphosphate (R10555, EC 5.3.1.29). Catalysed by ribose 1,5-bisphosphate isomerase: HSR6_1688, HSR6_1933.
alpha-D-Ribose 1-phosphate => D-Ribose 1,5-bisphosphate. alpha-D-Ribose 1-phosphate + ATP <=> D-Ribose 1,5-bisphosphate + ADP (R13089, EC 2.7.1.239). Catalysed by alpha-D-ribose-1-phosphate 5-kinase (ATP): rbsK (HSR6_1935).

Other genes on the map
HSR6_0779: aldehyde ferredoxin oxidoreductase

The pathway described above: Pentose phosphate pathway - Halodesulfurarchaeum formicicum HSR6
KEGG pathway hhsr00030
Class: Metabolism > Carbohydrate metabolism

The pentose phosphate pathway is a process of glucose turnover that produces NADPH as reducing equivalents and pentoses as essential parts of nucleotides. There are two different phases in the pathway. One is irreversible oxidative phase in which glucose-6P is converted to ribulose-5P by oxidative decarboxylation, and NADPH is generated. The other is reversible non-oxidative phase in which phosphorylated sugars are interconverted to generate xylulose-5P, ribulose-5P, and ribose-5P. Phosphoribosyl pyrophosphate (PRPP) formed from ribose-5P is an activated compound used in the biosynthesis of histidine and purine/pyrimidine nucleotides. This pathway map also shows the Entner-Doudoroff pathway where 6-P-gluconate is dehydrated and then cleaved into pyruvate and glyceraldehyde-3P.

Modules complete in this genome
PRPP biosynthesis, ribose-5P => PRPP (M00005)
Pentose bisphosphate pathway (nucleoside degradation), archaea, nucleoside/NMP => 3-PGA/glycerone phosphate (M00968)
